A KEGG organism pathway
Organism: Aeromonas salmonicida O23A (Prokaryotes > Bacteria > other Gammaproteobacteria > Aeromonas) (part 7 of 9)
Genes are placed on KEGG's reference pathway by orthology. The organism may not use every step.

[Further reactions]
- 2-Methylpropanoyl-CoA <=> [Dihydrolipoyllysine-residue (2-methylpropanoyl)transferase] S-(2-methylpropanoyl)dihydrolipoyllysine. 2-Methylpropanoyl-CoA + Enzyme N6-(dihydrolipoyl)lysine <=> CoA + [Dihydrolipoyllysine-residue (2-methylpropanoyl)transferase] S-(2-methylpropanoyl)dihydrolipoyllysine (R02662, EC 2.3.1.168). Catalysed by 2-oxoisovalerate dehydrogenase E2 component (dihydrolipoyl transacylase): O23A_p0683.
- D-Phenylalanine <=> Phenylpyruvate. D-Phenylalanine + H2O + Quinone <=> Phenylpyruvate + Ammonia + Hydroquinone (R01374, EC 1.4.5.1). Catalysed by D-amino-acid dehydrogenase: O23A_p1616.
- Phenylpyruvate <=> 2-Hydroxyphenylacetate. Phenylpyruvate + Oxygen <=> 2-Hydroxyphenylacetate + CO2 (R01372, EC 1.13.11.27). Catalysed by 4-hydroxyphenylpyruvate dioxygenase: O23A_p0933.
- 2-Phenylacetamide <=> Phenylacetic acid. 2-Phenylacetamide + H2O <=> Phenylacetic acid + Ammonia (R02540, EC 3.5.1.4). Catalysed by amidase: O23A_p4339.
- L-Phenylalanine <=> N-Acetyl-L-phenylalanine. Acetyl-CoA + L-Phenylalanine <=> CoA + N-Acetyl-L-phenylalanine (R00693, EC 2.3.1.53). Catalysed by L-phenylalanine/L-methionine N-acetyltransferase: O23A_p3353.
- L-Phenylalanine <=> 2-Phenylacetamide. L-Phenylalanine + Oxygen <=> 2-Phenylacetamide + CO2 (R00698, EC 1.11.1.21). Catalysed by catalase-peroxidase: O23A_p4172.
- L-Phenylalanine <=> L-Tyrosine. Tetrahydrobiopterin + L-Phenylalanine + Oxygen <=> Dihydrobiopterin + L-Tyrosine + H2O (R01795, EC 1.14.16.1). Catalysed by phenylalanine-4-hydroxylase: O23A_p1691.
- Mandelonitrile <=> Prunasin. Prunasin + H2O <=> Mandelonitrile + D-Glucose (R02558, EC 3.2.1.21). Catalysed by beta-glucosidase: O23A_p0911.
- Prunasin <=> Amygdalin. Prunasin + D-Glucose <=> Amygdalin + H2O (R02985, EC 3.2.1.21). Catalysed by beta-glucosidase: O23A_p0911.
- Quercetin <=> Isoquercitrin. Isoquercitrin + H2O <=> Quercetin + beta-D-Glucose (R13065, EC 3.2.1.21). Catalysed by beta-glucosidase: O23A_p0911.
- 4-Coumaryl alcohol <=> p-Hydroxyphenyl lignin (R04007, EC 1.11.1.21). Catalysed by catalase-peroxidase: O23A_p4172.
- Coniferyl alcohol <=> Guaiacyl lignin (R02596, EC 1.11.1.21). Catalysed by catalase-peroxidase: O23A_p4172.
- Sinapyl alcohol <=> Syringyl lignin (R03919, EC 1.11.1.21). Catalysed by catalase-peroxidase: O23A_p4172.
- Itaconate <=> Itaconyl-CoA. ATP + Itaconate + CoA <=> ADP + Orthophosphate + Itaconyl-CoA (R02404, EC 6.2.1.5). Catalysed by succinyl-CoA synthetase alpha subunit: O23A_p1639; succinyl-CoA synthetase beta subunit: O23A_p1640.
- Glycerone phosphate <=> Methylglyoxal. Glycerone phosphate <=> Methylglyoxal + Orthophosphate (R01016, EC 4.2.3.3). Catalysed by methylglyoxal synthase: O23A_p3179.
- D-Ribulose 5-phosphate <=> D-Ribulose. ATP + D-Ribulose <=> ADP + D-Ribulose 5-phosphate (R01526, EC 2.7.1.16). Catalysed by L-ribulokinase: O23A_p1666.
- GTP <=> GMP. GTP + H2O <=> GMP + Diphosphate (R00426, EC 3.6.1.9). Catalysed by nucleoside triphosphate diphosphatase: O23A_p4474.
- GTP <=> Guanosine 3'-diphosphate 5'-triphosphate. ATP + GTP <=> AMP + Guanosine 3'-diphosphate 5'-triphosphate (R00429, EC 2.7.6.5). Catalysed by GTP pyrophosphokinase: O23A_p4473; GTP diphosphokinase / guanosine-3',5'-bis(diphosphate) 3'-diphosphatase: O23A_p3600.
- Guanosine 3'-diphosphate 5'-triphosphate <=> Guanosine 3',5'-bis(diphosphate). Guanosine 3'-diphosphate 5'-triphosphate + H2O <=> Guanosine 3',5'-bis(diphosphate) + Orthophosphate (R03409, EC 3.6.1.11, 3.6.1.40). Catalysed by exopolyphosphatase / guanosine-5'-triphosphate,3'-diphosphate pyrophosphatase: O23A_p0715, O23A_p3703.
- Guanosine 3',5'-bis(diphosphate) <=> GDP. Guanosine 3',5'-bis(diphosphate) + H2O <=> GDP + Diphosphate (R00336, EC 3.1.7.2). Catalysed by GTP diphosphokinase / guanosine-3',5'-bis(diphosphate) 3'-diphosphatase: O23A_p3600.
- GDP <=> GTP. GTP + Pyruvate <=> GDP + Phosphoenolpyruvate (R00430, EC 2.7.1.40). Catalysed by pyruvate kinase: O23A_p0524, O23A_p2341.
- GTP <=> 3',5'-Cyclic GMP. GTP <=> 3',5'-Cyclic GMP + Diphosphate (R00434, EC 4.6.1.1). Catalysed by adenylate cyclase, class 1: O23A_p4131; adenylate cyclase, class 2: O23A_p1555.
- GMP <=> Guanosine. ATP + Guanosine <=> ADP + GMP (R01228, EC 2.7.1.73). Catalysed by inosine kinase: O23A_p1119.
- Guanine <=> GMP. GMP + Diphosphate <=> Guanine + 5-Phospho-alpha-D-ribose 1-diphosphate (R01229, EC 2.4.2.22, 2.4.2.8). Catalysed by hypoxanthine phosphoribosyltransferase: O23A_p2826; xanthine phosphoribosyltransferase: O23A_p0057.
- Xanthine <=> Xanthosine 5'-phosphate. Xanthosine 5'-phosphate + Diphosphate <=> Xanthine + 5-Phospho-alpha-D-ribose 1-diphosphate (R02142, EC 2.4.2.22, 2.4.2.8). Catalysed by hypoxanthine phosphoribosyltransferase: O23A_p2826; xanthine phosphoribosyltransferase: O23A_p0057.
- Xanthosine 5'-phosphate <=> Xanthosine. Xanthosine 5'-phosphate + H2O <=> Xanthosine + Orthophosphate (R02719, EC 3.1.3.5). Catalysed by 5'-nucleotidase: O23A_p0327, O23A_p1655; 5'-nucleotidase: O23A_p0941; 5'/3'-nucleotidase: O23A_p4481; 5'-nucleotidase / UDP-sugar diphosphatase: O23A_p2656.
- Xanthosine <=> Xanthine. Xanthosine + Orthophosphate <=> Xanthine + alpha-D-Ribose 1-phosphate (R02297, EC 2.4.2.1). Catalysed by purine-nucleoside phosphorylase: O23A_p2297, O23A_p4299; purine/pyrimidine-nucleoside phosphorylase: O23A_p1296.
- dGTP <=> dGMP. dGTP + H2O <=> dGMP + Diphosphate (R01855, EC 3.6.1.-). Catalysed by XTP/dITP diphosphohydrolase: O23A_p4502.
- dGTP <=> Deoxyguanosine. dGTP + H2O <=> Deoxyguanosine + Triphosphate (R01856, EC 3.1.5.1). Catalysed by dGTPase: O23A_p0876, O23A_p2759.
- Deoxyguanosine <=> dGMP. dGMP + H2O <=> Deoxyguanosine + Orthophosphate (R01968, EC 3.1.3.5, 3.1.3.89). Catalysed by 5'-nucleotidase: O23A_p0327, O23A_p1655; 5'-nucleotidase: O23A_p0941; 5'/3'-nucleotidase: O23A_p4481; 5'-deoxynucleotidase: O23A_p1176; 5'-nucleotidase / UDP-sugar diphosphatase: O23A_p2656.
- Deoxyguanosine <=> Guanine. Deoxyguanosine + Orthophosphate <=> Guanine + 2-Deoxy-D-ribose 1-phosphate (R01969, EC 2.4.2.1). Catalysed by purine-nucleoside phosphorylase: O23A_p2297, O23A_p4299.
- GTP <=> dGTP. GTP + Formate <=> dGTP + CO2 + H2O (R11633, EC 1.1.98.6). Catalysed by ribonucleoside-triphosphate reductase (formate): O23A_p0379.
- Dihydrofolate <=> Folate. Dihydrofolate + NAD+ <=> Folate + NADH + H+ (R02235, EC 1.5.1.3). Catalysed by dihydrofolate reductase: O23A_p0109.
- Folate <=> Tetrahydrofolate. Tetrahydrofolate + 2 NAD+ <=> Folate + 2 NADH + 2 H+ (R00937, EC 1.5.1.3). Catalysed by dihydrofolate reductase: O23A_p0109.
- Tetrahydrofolate <=> 10-Formyltetrahydrofolate. 10-Formyltetrahydrofolate + H2O <=> Formate + Tetrahydrofolate (R00944, EC 3.5.1.10). Catalysed by formyltetrahydrofolate deformylase: O23A_p0460.
- Folinic acid <=> 5,10-Methenyltetrahydrofolate. ATP + Folinic acid + H+ <=> ADP + Orthophosphate + 5,10-Methenyltetrahydrofolate (R02301, EC 6.3.3.2). Catalysed by 5-formyltetrahydrofolate cyclo-ligase: O23A_p0865.
- Tetrahydrofolate <=> 10-Formyltetrahydrofolate. L-Methionyl-tRNA + 10-Formyltetrahydrofolate <=> Tetrahydrofolate + N-Formylmethionyl-tRNA (R03940, EC 2.1.2.9). Catalysed by methionyl-tRNA formyltransferase: O23A_p3453.
- Tetrahydrofolate <=> 5,10-Methenyltetrahydrofolate. 5'-Phosphoribosylglycinamide + 5,10-Methenyltetrahydrofolate + H2O <=> 5'-Phosphoribosyl-N-formylglycinamide + Tetrahydrofolate (R04326, EC 2.1.2.2). Catalysed by phosphoribosylglycinamide formyltransferase 1: O23A_p0723.
- Folate <=> Tetrahydrofolate. Tetrahydrofolate + 2 NADP+ <=> Folate + 2 NADPH + 2 H+ (R00940, EC 1.5.1.3). Catalysed by dihydrofolate reductase: O23A_p0109.
- Dihydrofolate <=> Folate. Dihydrofolate + NADP+ <=> Folate + NADPH + H+ (R02236, EC 1.5.1.3). Catalysed by dihydrofolate reductase: O23A_p0109.
- L-Methionine <=> Methanethiol. O-Acetyl-L-homoserine + Methanethiol <=> L-Methionine + Acetate (R00651, EC 2.5.1.49). Catalysed by O-acetylhomoserine (thiol)-lyase: O23A_p4169.
- Thiosulfate <=> Sulfite. Thiosulfate + Cyanide ion <=> Sulfite + Thiocyanate (R01931, EC 2.8.1.1). Catalysed by thiosulfate sulfurtransferase: O23A_p3713.
- P1,P4-Bis(5'-adenosyl)tetraphosphate <=> ADP. P1,P4-Bis(5'-adenosyl)tetraphosphate + H2O <=> 2 ADP (R00125, EC 3.6.1.41). Catalysed by bis(5'-nucleosyl)-tetraphosphatase (symmetrical): O23A_p2721.
- AMP <=> Adenine. AMP + H2O <=> Adenine + D-Ribose 5-phosphate (R00182, EC 3.2.2.4). Catalysed by pyrimidine/purine-5'-nucleotide nucleosidase: O23A_p2467.
- Adenosine <=> Adenine. Adenosine + Orthophosphate <=> Adenine + alpha-D-Ribose 1-phosphate (R01561, EC 2.4.2.1). Catalysed by purine-nucleoside phosphorylase: O23A_p2297, O23A_p4299; purine-nucleoside/S-methyl-5'-thioadenosine phosphorylase / adenosine deaminase: O23A_p3951; purine/pyrimidine-nucleoside phosphorylase: O23A_p1296.
- AMP <=> Adenine. AMP + Diphosphate <=> Adenine + 5-Phospho-alpha-D-ribose 1-diphosphate (R00190, EC 2.4.2.7). Catalysed by adenine phosphoribosyltransferase: O23A_p1469.
- ATP <=> AMP. ATP + H2O <=> AMP + Diphosphate (R00087, EC 3.6.1.9). Catalysed by nucleoside triphosphate diphosphatase: O23A_p4474.
- ATP <=> 3',5'-Cyclic AMP. ATP <=> 3',5'-Cyclic AMP + Diphosphate (R00089, EC 4.6.1.1). Catalysed by adenylate cyclase, class 1: O23A_p4131; adenylate cyclase, class 2: O23A_p1555.
- 3',5'-Cyclic AMP <=> AMP. 3',5'-Cyclic AMP + H2O <=> AMP (R00191, EC 3.1.4.53). Catalysed by 3',5'-cyclic-AMP phosphodiesterase: O23A_p3123.
- dATP <=> dADP. dATP + Pyruvate <=> dADP + Phosphoenolpyruvate (R01138, EC 2.7.1.40). Catalysed by pyruvate kinase: O23A_p0524, O23A_p2341.
- dADP <=> dAMP. ATP + dAMP <=> ADP + dADP (R01547, EC 2.7.4.3). Catalysed by adenylate kinase: O23A_p1116.
- dAMP <=> Deoxyadenosine. dAMP + H2O <=> Deoxyadenosine + Orthophosphate (R02088, EC 3.1.3.5, 3.1.3.89). Catalysed by 5'-nucleotidase: O23A_p0327, O23A_p1655; 5'-nucleotidase: O23A_p0941; 5'/3'-nucleotidase: O23A_p4481; 5'-deoxynucleotidase: O23A_p1176; 5'-nucleotidase / UDP-sugar diphosphatase: O23A_p2656.
- Deoxyadenosine <=> Deoxyinosine. Deoxyadenosine + H2O <=> Deoxyinosine + Ammonia (R02556, EC 3.5.4.4). Catalysed by adenosine deaminase: O23A_p3434.
- Deoxyadenosine <=> Adenine. Deoxyadenosine + Orthophosphate <=> Adenine + 2-Deoxy-D-ribose 1-phosphate (R02557, EC 2.4.2.1). Catalysed by purine-nucleoside phosphorylase: O23A_p2297, O23A_p4299.
- ATP <=> dATP. ATP + Formate <=> dATP + CO2 + H2O (R11634, EC 1.1.98.6). Catalysed by ribonucleoside-triphosphate reductase (formate): O23A_p0379.
- Hydrogen sulfide <=> Sulfur. Hydrogen sulfide + NAD+ <=> Sulfur + NADH + H+ (R10419, EC 1.8.1.18). Catalysed by CoA-dependent NAD(P)H sulfur oxidoreductase: O23A_p3948.
- Hydrogen sulfide <=> Sulfur. Hydrogen sulfide + NADP+ <=> Sulfur + NADPH + H+ (R10438, EC 1.8.1.18). Catalysed by CoA-dependent NAD(P)H sulfur oxidoreductase: O23A_p3948.
- L-Methionine <=> Methanethiol. L-Methionine + H2O <=> Methanethiol + Ammonia + 2-Oxobutanoate (R00654, EC 4.4.1.11). Catalysed by methionine-gamma-lyase: O23A_p1631.
- L-Methionine <=> L-Methionine S-oxide. L-Methionine + Thioredoxin disulfide + H2O <=> L-Methionine S-oxide + Thioredoxin (R02025, EC 1.8.4.14). Catalysed by L-methionine (R)-S-oxide reductase: O23A_p1382.
- Cob(I)yrinate a,c diamide <=> Adenosyl cobyrinate a,c diamide. Cob(I)yrinate a,c diamide + ATP <=> Adenosyl cobyrinate a,c diamide + Triphosphate (R05220, EC 2.5.1.17). Catalysed by cob(I)alamin adenosyltransferase: O23A_p1065, O23A_p3831.
- 1-(5'-Phosphoribosyl)-5-amino-4-imidazolecarboxamide <=> 5-Amino-4-imidazolecarboxyamide. 1-(5'-Phosphoribosyl)-5-amino-4-imidazolecarboxamide + Diphosphate <=> 5-Amino-4-imidazolecarboxyamide + 5-Phospho-alpha-D-ribose 1-diphosphate (R04378, EC 2.4.2.7). Catalysed by adenine phosphoribosyltransferase: O23A_p1469.
- IMP <=> Inosine. ATP + Inosine <=> ADP + IMP (R01131, EC 2.7.1.73). Catalysed by inosine kinase: O23A_p1119.
- Hypoxanthine <=> Adenine. Adenine + H2O <=> Hypoxanthine + Ammonia (R01244, EC 3.5.4.2). Catalysed by adenine deaminase: O23A_p0942.
- Hypoxanthine <=> Deoxyinosine. Deoxyinosine + Orthophosphate <=> Hypoxanthine + 2-Deoxy-D-ribose 1-phosphate (R02748, EC 2.4.2.1). Catalysed by purine-nucleoside phosphorylase: O23A_p2297, O23A_p4299.
- IMP <=> Hypoxanthine. IMP + Diphosphate <=> Hypoxanthine + 5-Phospho-alpha-D-ribose 1-diphosphate (R01132, EC 2.4.2.8). Catalysed by hypoxanthine phosphoribosyltransferase: O23A_p2826.
- IMP <=> GMP. IMP + Ammonia + NADP+ <=> GMP + NADPH + H+ (R01134, EC 1.7.1.7). Catalysed by GMP reductase: O23A_p0259.
- Dimethylallyl diphosphate <=> tRNA containing 6-isopentenyladenosine. Dimethylallyl diphosphate + tRNA adenine <=> Diphosphate + tRNA containing 6-isopentenyladenosine (R01122, EC 2.5.1.75). Catalysed by tRNA dimethylallyltransferase: O23A_p2739.
- 3-Methyl-2-oxobutanoic acid <=> L-Valine. L-Valine + Pyruvate <=> 3-Methyl-2-oxobutanoic acid + L-Alanine (R01215, EC 2.6.1.66). Catalysed by valine--pyruvate aminotransferase: O23A_p3620; alanine-synthesizing transaminase: O23A_p0970.
- 3-Methyl-2-oxobutanoic acid <=> [Dihydrolipoyllysine-residue (2-methylpropanoyl)transferase] S-(2-methylpropanoyl)dihydrolipoyllysine. 3-Methyl-2-oxobutanoic acid + Enzyme N6-(lipoyl)lysine <=> [Dihydrolipoyllysine-residue (2-methylpropanoyl)transferase] S-(2-methylpropanoyl)dihydrolipoyllysine + CO2 (R01701, EC 1.2.4.4). Catalysed by 2-oxoisovalerate dehydrogenase E1 component subunit alpha: O23A_p0680; 2-oxoisovalerate dehydrogenase E1 component subunit beta: O23A_p0682.
- 2-Oxobutanoate <=> Propanoyl-CoA. 2-Oxobutanoate + CoA <=> Propanoyl-CoA + Formate (R06987, EC 2.3.1.54). Catalysed by formate C-acetyltransferase: O23A_p1636.
- 2-Oxobutanoate <=> 2-(alpha-Hydroxypropyl)thiamine diphosphate. 2-Oxobutanoate + Thiamin diphosphate <=> 2-(alpha-Hydroxypropyl)thiamine diphosphate + CO2 (R10996, EC 1.2.4.4). Catalysed by 2-oxoisovalerate dehydrogenase E1 component subunit alpha: O23A_p0680; 2-oxoisovalerate dehydrogenase E1 component subunit beta: O23A_p0682.
- 2-(alpha-Hydroxypropyl)thiamine diphosphate <=> Enzyme N6-(S-propyldihydrolipoyl)lysine. 2-(alpha-Hydroxypropyl)thiamine diphosphate + Enzyme N6-(lipoyl)lysine <=> Enzyme N6-(S-propyldihydrolipoyl)lysine + Thiamin diphosphate (R10997, EC 1.2.4.4). Catalysed by 2-oxoisovalerate dehydrogenase E1 component subunit alpha: O23A_p0680; 2-oxoisovalerate dehydrogenase E1 component subunit beta: O23A_p0682.
- (S)-3-Methyl-2-oxopentanoic acid <=> [Dihydrolipoyllysine-residue (2-methylpropanoyl)transferase] S-(2-methylbutanoyl)dihydrolipoyllysine. (S)-3-Methyl-2-oxopentanoic acid + Enzyme N6-(lipoyl)lysine <=> [Dihydrolipoyllysine-residue (2-methylpropanoyl)transferase] S-(2-methylbutanoyl)dihydrolipoyllysine + CO2 (R04225, EC 1.2.4.4). Catalysed by 2-oxoisovalerate dehydrogenase E1 component subunit alpha: O23A_p0680; 2-oxoisovalerate dehydrogenase E1 component subunit beta: O23A_p0682.
- (S)-2-Methylbutanoyl-CoA <=> [Dihydrolipoyllysine-residue (2-methylpropanoyl)transferase] S-(2-methylbutanoyl)dihydrolipoyllysine. (S)-2-Methylbutanoyl-CoA + Enzyme N6-(dihydrolipoyl)lysine <=> CoA + [Dihydrolipoyllysine-residue (2-methylpropanoyl)transferase] S-(2-methylbutanoyl)dihydrolipoyllysine (R03174, EC 2.3.1.168). Catalysed by 2-oxoisovalerate dehydrogenase E2 component (dihydrolipoyl transacylase): O23A_p0683.
- D-Fructose <=> D-Fructose 6-phosphate. ATP + D-Fructose <=> ADP + D-Fructose 6-phosphate (R00760, EC 2.7.1.4). Catalysed by fructokinase: O23A_p2264, O23A_p3171, O23A_p4443.
- D-Fructose 1-phosphate <=> Glycerone phosphate. D-Fructose 1-phosphate <=> Glycerone phosphate + D-Glyceraldehyde (R02568, EC 4.1.2.13). Catalysed by fructose-bisphosphate aldolase, class II: O23A_p4446.
- D-Fructose 1-phosphate <=> D-Fructose 1,6-bisphosphate. ATP + D-Fructose 1-phosphate <=> ADP + D-Fructose 1,6-bisphosphate (R13203, EC 2.7.1.56). Catalysed by 1-phosphofructokinase: O23A_p1333.
- D-Fructose <=> D-Fructose 1-phosphate. Protein N(pi)-phospho-L-histidine + D-Fructose <=> Protein histidine + D-Fructose 1-phosphate (R03232, EC 2.7.1.202). Catalysed by fructose PTS system EIIB component: O23A_p0615; fructose PTS system EIIBC or EIIC component: O23A_p1334.
- alpha-D-Glucose <=> beta-D-Glucose (R01602, EC 5.1.3.3). Catalysed by aldose 1-epimerase: O23A_p3910.
- beta-D-Glucose <=> beta-D-Glucose 6-phosphate. ATP + beta-D-Glucose <=> ADP + beta-D-Glucose 6-phosphate (R01600, EC 2.7.1.2). Catalysed by glucokinase: O23A_p0526.
- beta-D-Glucose <=> beta-D-Glucose 6-phosphate. Polyphosphate + beta-D-Glucose <=> Polyphosphate + beta-D-Glucose 6-phosphate (R02187, EC 2.7.1.63). Catalysed by polyphosphate glucokinase: O23A_p2746.
- alpha-D-Glucose 6-phosphate <=> alpha-D-Glucose. Protein N(pi)-phospho-L-histidine + D-Glucose <=> Protein histidine + alpha-D-Glucose 6-phosphate (R02738, EC 2.7.1.199). Catalysed by sugar PTS system EIIA component: O23A_p2327; glucose PTS system EIICB or EIICBA component: O23A_p2450; maltose/glucose PTS system EIICB component: O23A_p2218.
- CTP <=> CMP. CTP + H2O <=> CMP + Diphosphate (R00515, EC 3.6.1.9, 3.6.1.-). Catalysed by nucleoside triphosphate diphosphatase: O23A_p4474; nucleoside triphosphate pyrophosphatase: O23A_p4069.
- CMP <=> Cytosine. CMP + H2O <=> Cytosine + D-Ribose 5-phosphate (R00510, EC 3.2.2.10). Catalysed by pyrimidine/purine-5'-nucleotide nucleosidase: O23A_p2467.
- CMP <=> Cytidine. CMP + H2O <=> Cytidine + Orthophosphate (R00511, EC 3.1.3.5, 3.1.3.-). Catalysed by 5'-nucleotidase: O23A_p0327, O23A_p1655; 5'-nucleotidase: O23A_p0941; 5'/3'-nucleotidase: O23A_p4481; pyrimidine 5'-nucleotidase: O23A_p1534; 5'-nucleotidase / UDP-sugar diphosphatase: O23A_p2656.
- Cytidine <=> Uridine. Cytidine + H2O <=> Uridine + Ammonia (R01878, EC 3.5.4.5). Catalysed by cytidine deaminase: O23A_p1681.
- Uridine <=> Uracil. Uridine + H2O <=> Uracil + D-Ribose (R01080, EC 3.2.2.3, 3.2.2.8). Catalysed by pyrimidine-specific ribonucleoside hydrolase: O23A_p2107.
- Uracil <=> Cytosine. Cytosine + H2O <=> Uracil + Ammonia (R00974, EC 3.5.4.1). Catalysed by cytosine/creatinine deaminase: O23A_p3688.
- Uracil <=> Pseudouridine 5'-phosphate. Uracil + D-Ribose 5-phosphate <=> Pseudouridine 5'-phosphate + H2O (R01055, EC 4.2.1.70). Catalysed by pseudouridylate synthase: O23A_p0077.
- Cytidine <=> Cytosine. Cytidine + H2O <=> Cytosine + D-Ribose (R02137, EC 3.2.2.8). Catalysed by pyrimidine-specific ribonucleoside hydrolase: O23A_p2107.
- Cytidine <=> Cytosine. Cytidine + Orthophosphate <=> Cytosine + alpha-D-Ribose 1-phosphate (R02296, EC 2.4.2.2). Catalysed by purine/pyrimidine-nucleoside phosphorylase: O23A_p1296.
- CMP <=> Cytidine. ATP + Cytidine <=> ADP + CMP (R00513, EC 2.7.1.48). Catalysed by uridine kinase: O23A_p1449.
- CMP <=> Cytidine. UTP + Cytidine <=> UDP + CMP (R00516). Catalysed by uridine kinase: O23A_p1449.
- CMP <=> Cytidine. GTP + Cytidine <=> GDP + CMP (R00517, EC 2.7.1.48). Catalysed by uridine kinase: O23A_p1449.
- CMP <=> Cytidine. dATP + Cytidine <=> dADP + CMP (R01548). Catalysed by uridine kinase: O23A_p1449.
- CMP <=> Cytidine. dGTP + Cytidine <=> dGDP + CMP (R02091). Catalysed by uridine kinase: O23A_p1449.
- CMP <=> Cytidine. dCTP + Cytidine <=> dCDP + CMP (R02371). Catalysed by uridine kinase: O23A_p1449.
- CMP <=> Cytidine. dUTP + Cytidine <=> dUDP + CMP (R02372). Catalysed by uridine kinase: O23A_p1449.
- CDP <=> CMP. ATP + CMP <=> ADP + CDP (R00512, EC 2.7.4.25). Catalysed by CMP/dCMP kinase: O23A_p1054.
- dCTP <=> dUTP. dCTP + H2O <=> dUTP + Ammonia (R02325, EC 3.5.4.13). Catalysed by dCTP deaminase: O23A_p1448.
- dUDP <=> dUMP. ATP + dUMP <=> ADP + dUDP (R02098, EC 2.7.4.9). Catalysed by dTMP kinase: O23A_p1431.
- dUTP <=> UTP. UTP + Formate <=> dUTP + CO2 + H2O (R11635, EC 1.1.98.6). Catalysed by ribonucleoside-triphosphate reductase (formate): O23A_p0379.
- CTP <=> dCTP. CTP + Formate <=> dCTP + CO2 + H2O (R11636, EC 1.1.98.6). Catalysed by ribonucleoside-triphosphate reductase (formate): O23A_p0379.
- L-Serine <=> D-Serine (R00589, EC 5.1.1.10). Catalysed by amino-acid racemase: O23A_p4403; amino-acid racemase: O23A_p0992.
- L-Serine <=> Dehydroalanine. L-Serine <=> Dehydroalanine + H2O (R00590, EC 4.3.1.17). Catalysed by L-serine dehydratase: O23A_p1293, O23A_p1295.
- L-Serine <=> 5,10-Methylenetetrahydromethanopterin. L-Serine + 5,6,7,8-Tetrahydromethanopterin <=> 5,10-Methylenetetrahydromethanopterin + Glycine + H2O (R09099, EC 2.1.2.1). Catalysed by glycine hydroxymethyltransferase: O23A_p0150.
- Chitin <=> N-Acetyl-D-glucosamine. Chitin + H2O <=> N-Acetyl-D-glucosamine + Chitin (R01206, EC 3.2.1.14). Catalysed by chitinase: O23A_p2689.
- N-Acetyl-D-glucosamine <=> N-Acetyl-alpha-D-glucosamine 1-phosphate. N-Acetyl-D-glucosamine + ATP <=> N-Acetyl-alpha-D-glucosamine 1-phosphate + ADP (R08968, EC 2.7.1.162, 2.7.1.-). Catalysed by N-acetylmuramate 1-kinase: O23A_p2715.
- Chitin <=> Chitobiose. Chitin + H2O <=> Chitobiose + Chitin (R02334, EC 3.2.1.14). Catalysed by chitinase: O23A_p2689.
- Chitobiose <=> N-Acetyl-D-glucosamine. Chitobiose + H2O <=> 2 N-Acetyl-D-glucosamine (R00022, EC 3.2.1.52). Catalysed by hexosaminidase: O23A_p1945, O23A_p2043, O23A_p2388.
- Uroporphyrinogen I <=> Coproporphyrinogen I. Uroporphyrinogen I <=> Coproporphyrinogen I + 4 CO2 (R04972, EC 4.1.1.37). Catalysed by uroporphyrinogen decarboxylase: O23A_p2831.
- Heme <=> Heme O. Heme + H2O + trans,trans-Farnesyl diphosphate <=> Heme O + Diphosphate (R07411, EC 2.5.1.141). Catalysed by heme o synthase: O23A_p2226.
- Hydroxyproline <=> L-1-Pyrroline-3-hydroxy-5-carboxylate. Hydroxyproline + NAD+ <=> L-1-Pyrroline-3-hydroxy-5-carboxylate + NADH + H+ (R03291, EC 1.5.1.2). Catalysed by pyrroline-5-carboxylate reductase: O23A_p4324.
- Hydroxyproline <=> L-1-Pyrroline-3-hydroxy-5-carboxylate. Hydroxyproline + NADP+ <=> L-1-Pyrroline-3-hydroxy-5-carboxylate + NADPH + H+ (R03293, EC 1.5.1.2). Catalysed by pyrroline-5-carboxylate reductase: O23A_p4324.
- alpha-D-Ribose 1-phosphate <=> D-Ribose 5-phosphate (R01057, EC 5.4.2.2, 5.4.2.7). Catalysed by phosphoglucomutase: O23A_p2033; phosphopentomutase: O23A_p4298.
- UMP <=> UTP. UTP + H2O <=> UMP + Diphosphate (R00662, EC 3.6.1.9, 3.6.1.-). Catalysed by nucleoside triphosphate diphosphatase: O23A_p4474; nucleoside triphosphate pyrophosphatase: O23A_p4069; UTP pyrophosphatase: O23A_p1657.
- UMP <=> Uridine. UMP + H2O <=> Uridine + Orthophosphate (R00963, EC 3.1.3.5, 3.1.3.-). Catalysed by 5'-nucleotidase: O23A_p0327, O23A_p1655; 5'-nucleotidase: O23A_p0941; 5'/3'-nucleotidase: O23A_p4481; pyrimidine 5'-nucleotidase: O23A_p1534; 5'-nucleotidase / UDP-sugar diphosphatase: O23A_p2656.
- UMP <=> Uracil. UMP + Diphosphate <=> Uracil + 5-Phospho-alpha-D-ribose 1-diphosphate (R00966, EC 2.4.2.9). Catalysed by uracil phosphoribosyltransferase: O23A_p0725.
- UMP <=> Uridine. UTP + Uridine <=> UDP + UMP (R00967). Catalysed by uridine kinase: O23A_p1449.
- UMP <=> Uridine. GTP + Uridine <=> GDP + UMP (R00968, EC 2.7.1.48). Catalysed by uridine kinase: O23A_p1449.
- UMP <=> Uridine. ITP + Uridine <=> IDP + UMP (R00970). Catalysed by uridine kinase: O23A_p1449.
- UMP <=> Uridine. dGTP + Uridine <=> dGDP + UMP (R01880). Catalysed by uridine kinase: O23A_p1449.
- UMP <=> Uridine. dTTP + Uridine <=> dTDP + UMP (R02097). Catalysed by uridine kinase: O23A_p1449.
- UMP <=> Uridine. dCTP + Uridine <=> dCDP + UMP (R02327). Catalysed by uridine kinase: O23A_p1449.
- UMP <=> Uridine. dUTP + Uridine <=> dUDP + UMP (R02332). Catalysed by uridine kinase: O23A_p1449.
- UMP <=> Uracil. UMP + H2O <=> Uracil + D-Ribose 5-phosphate (R12955, EC 3.2.2.10). Catalysed by pyrimidine/purine-5'-nucleotide nucleosidase: O23A_p2467.
- Riboflavin <=> FMN. FMN + H2O <=> Riboflavin + Orthophosphate (R00548, EC 3.1.3.102, 3.1.3.2). Catalysed by acid phosphatase (class B): O23A_p4084; FMN hydrolase / 5-amino-6-(5-phospho-D-ribitylamino)uracil phosphatase: O23A_p4139.
- Thiamin diphosphate <=> Thiamin monophosphate. Thiamin diphosphate + H2O <=> Thiamin monophosphate + Orthophosphate (R00615, EC 3.6.1.-). Catalysed by ribosome biogenesis GTPase / thiamine phosphate phosphatase: O23A_p0032.
- Thiamin diphosphate <=> Thiamin triphosphate. Thiamin diphosphate + ADP <=> Thiamin triphosphate + AMP (R11319, EC 2.7.4.3). Catalysed by adenylate kinase: O23A_p1116.
- Inositol 1-phosphate <=> myo-Inositol. Inositol 1-phosphate + H2O <=> myo-Inositol + Orthophosphate (R01185, EC 3.1.3.25). Catalysed by myo-inositol-1(or 4)-monophosphatase: O23A_p1847.
- Menaquinone <=> Menaquinol. Menaquinone + H+ + NADH <=> Menaquinol + NAD+ (R02964, EC 1.6.5.2). Catalysed by NAD(P)H dehydrogenase (quinone): O23A_p4410.
- 2-Polyprenyl-6-methoxyphenol <=> 2-Polyprenyl-6-methoxy-1,4-benzoquinone. 2-Polyprenyl-6-methoxyphenol + Oxygen <=> 2-Polyprenyl-6-methoxy-1,4-benzoquinone + H2O (R08773, EC 1.14.13.-). Catalysed by 2-octaprenyl-6-methoxyphenol hydroxylase: O23A_p1833.
- 2-Polyprenyl-6-methoxy-1,4-benzoquinone <=> 2-Polyprenyl-3-methyl-6-methoxy-1,4-benzoquinone. 2-Polyprenyl-6-methoxy-1,4-benzoquinone + S-Adenosyl-L-methionine <=> 2-Polyprenyl-3-methyl-6-methoxy-1,4-benzoquinone + S-Adenosyl-L-homocysteine (R08774). Catalysed by demethylmenaquinone methyltransferase / 2-methoxy-6-polyprenyl-1,4-benzoquinol methylase: O23A_p3690.
- 2-Polyprenyl-3-methyl-6-methoxy-1,4-benzoquinone <=> 2-Polyprenyl-3-methyl-5-hydroxy-6-methoxy-1,4-benzoquinone. 2-Polyprenyl-3-methyl-6-methoxy-1,4-benzoquinone + Reduced acceptor + Oxygen <=> 2-Polyprenyl-3-methyl-5-hydroxy-6-methoxy-1,4-benzoquinone + Acceptor + H2O (R08775, EC 1.14.13.-). Catalysed by 3-demethoxyubiquinol 3-hydroxylase: O23A_p0245.
- Links Ubiquinol and Ubiquinone. 2 Ubiquinol + Oxygen + 4 H+ <=> 2 Ubiquinone + 2 H2O + 4 H+ (R11325, EC 7.1.1.7). Catalysed by cytochrome bd ubiquinol oxidase subunit I: O23A_p1931, O23A_p2856; cytochrome bd ubiquinol oxidase subunit II: O23A_p1930, O23A_p2855.
- Links Ubiquinol and Ubiquinone. 2 Ubiquinol + Oxygen + 8 H+ <=> 2 Ubiquinone + 2 H2O + 8 H+ (R11335, EC 7.1.1.3). Catalysed by cytochrome o ubiquinol oxidase subunit II: O23A_p2230; cytochrome o ubiquinol oxidase subunit I: O23A_p2229.
- meso-2,6-Diaminoheptanedioate <=> UDP-N-acetylmuramoyl-L-alanyl-gamma-D-glutamyl-meso-2,6-diaminopimelate. ATP + UDP-N-acetylmuramoyl-L-alanyl-D-glutamate + meso-2,6-Diaminoheptanedioate <=> ADP + Orthophosphate + UDP-N-acetylmuramoyl-L-alanyl-gamma-D-glutamyl-meso-2,6-diaminopimelate (R02788, EC 6.3.2.13). Catalysed by UDP-N-acetylmuramoyl-L-alanyl-D-glutamate--2,6-diaminopimelate ligase: O23A_p3240.
- UDP-N-acetylmuramoyl-L-alanyl-gamma-D-glutamyl-meso-2,6-diaminopimelate <=> UDP-N-acetylmuramoyl-L-alanyl-D-glutamyl-6-carboxy-L-lysyl-D-alanyl-D-alanine. ATP + UDP-N-acetylmuramoyl-L-alanyl-gamma-D-glutamyl-meso-2,6-diaminopimelate + D-Alanyl-D-alanine <=> ADP + Orthophosphate + UDP-N-acetylmuramoyl-L-alanyl-D-glutamyl-6-carboxy-L-lysyl-D-alanyl-D-alanine (R04617, EC 6.3.2.10). Catalysed by UDP-N-acetylmuramoyl-tripeptide--D-alanyl-D-alanine ligase: O23A_p3239.
- UDP-N-acetylmuramoyl-L-alanyl-D-glutamyl-6-carboxy-L-lysyl-D-alanyl-D-alanine <=> Undecaprenyl-diphospho-N-acetylmuramoyl-L-alanyl-D-glutamyl-meso-2,6-diaminopimeloyl-D-alanyl-D-alanine. UDP-N-acetylmuramoyl-L-alanyl-D-glutamyl-6-carboxy-L-lysyl-D-alanyl-D-alanine + di-trans,poly-cis-Undecaprenyl phosphate <=> UMP + Undecaprenyl-diphospho-N-acetylmuramoyl-L-alanyl-D-glutamyl-meso-2,6-diaminopimeloyl-D-alanyl-D-alanine (R05630, EC 2.7.8.13). Catalysed by phospho-N-acetylmuramoyl-pentapeptide-transferase: O23A_p3238.

The pathway described above: Metabolic pathways - Aeromonas salmonicida O23A
KEGG pathway aeo01100
